Pathway: Biosynthesis of secondary metabolites - Acetobacter tropicalis (part 2 of 2)
KEGG pathway ato01110
Organism: Acetobacter tropicalis (Prokaryotes > Bacteria > Alphaproteobacteria > Acetobacter)
Genes are placed on KEGG's reference pathway by orthology. The organism may not use every step.

Further reactions
  Acetate <=> Acetyl-CoA. ATP + Acetate + CoA <=> AMP + Diphosphate + Acetyl-CoA (R00235, EC 6.2.1.1). Catalysed by acetyl-CoA synthetase: acs (CIW82_04565), acs (CIW82_16750).
  cis-beta-D-Glucosyl-2-hydroxycinnamate <=> cis-2-Hydroxycinnamate. cis-beta-D-Glucosyl-2-hydroxycinnamate + H2O <=> cis-2-Hydroxycinnamate + D-Glucose (R04998, EC 3.2.1.21). Catalysed by beta-glucosidase: CIW82_05425, CIW82_05575.
  Malonyl-CoA <=> Dodecanoyl-[acyl-carrier protein]. Malonyl-CoA + Acetyl-CoA <=> Dodecanoyl-[acyl-carrier protein] (R11671). Catalysed by 3-oxoacyl-[acyl-carrier protein] reductase: CIW82_02415, CIW82_03010, CIW82_05350, CIW82_10155, fabG (CIW82_12780); enoyl-[acyl-carrier protein] reductase I: CIW82_12635; [acyl-carrier-protein] S-malonyltransferase: fabD.
  L-Aspartate <=> Oxaloacetate. L-Aspartate + 2-Oxoglutarate <=> Oxaloacetate + L-Glutamate (R00355, EC 2.6.1.1). Catalysed by aspartate aminotransferase: CIW82_08935, CIW82_08940, CIW82_15065; aspartate aminotransferase: CIW82_05405.
  Oxaloacetate <=> Phosphoenolpyruvate. ATP + Oxaloacetate <=> ADP + Phosphoenolpyruvate + CO2 (R00341, EC 4.1.1.49). Catalysed by phosphoenolpyruvate carboxykinase (ATP): pckA (CIW82_14455).
  Pyruvate <=> Phosphoenolpyruvate. ATP + Pyruvate <=> ADP + Phosphoenolpyruvate (R00200, EC 2.7.1.40). Catalysed by pyruvate kinase: pyk (CIW82_17365).
  Pyruvate <=> Acetyl-CoA. Pyruvate + CoA + NAD+ <=> Acetyl-CoA + CO2 + NADH + H+ (R00209, EC 1.2.1.104). Catalysed by pyruvate dehydrogenase E1 component subunit alpha: pdhA (CIW82_12985); pyruvate dehydrogenase E1 component subunit beta: CIW82_12980; dihydrolipoyl dehydrogenase: CIW82_10640, lpdA; pyruvate dehydrogenase E2 component (dihydrolipoyllysine-residue acetyltransferase): CIW82_12975, CIW82_17465.
  Pyruvate <=> Acetyl-CoA. 2 Reduced ferredoxin + Acetyl-CoA + CO2 + 2 H+ <=> 2 Oxidized ferredoxin + Pyruvate + CoA (R01196, EC 1.2.7.1). Catalysed by pyruvate-ferredoxin/flavodoxin oxidoreductase: nifJ (CIW82_01020).
  3,4-Dihydroxy-L-phenylalanine <=> Dopamine. 3,4-Dihydroxy-L-phenylalanine <=> Dopamine + CO2 (R02080, EC 4.1.1.28). Catalysed by aromatic-L-amino-acid/L-tryptophan decarboxylase: ubiquinol.
  Dopamine <=> 3,4-Dihydroxyphenylacetaldehyde. Dopamine + H2O + Oxygen <=> 3,4-Dihydroxyphenylacetaldehyde + Ammonia + Hydrogen peroxide (R04300, EC 1.4.3.4). Catalysed by monoamine oxidase: CIW82_01610.
  L-Tyrosine <=> 3-(4-Hydroxyphenyl)pyruvate. L-Tyrosine + 2-Oxoglutarate <=> 3-(4-Hydroxyphenyl)pyruvate + L-Glutamate (R00734, EC 2.6.1.1, 2.6.1.9). Catalysed by aspartate aminotransferase: CIW82_08935, CIW82_08940, CIW82_15065; aspartate aminotransferase: CIW82_05405; histidinol-phosphate aminotransferase: CIW82_17890.
  L-Tyrosine <=> Tyramine. L-Tyrosine <=> Tyramine + CO2 (R00736, EC 4.1.1.28). Catalysed by aromatic-L-amino-acid/L-tryptophan decarboxylase: ubiquinol.
  Dimethylallyl diphosphate <=> tRNA containing 6-isopentenyladenosine. Dimethylallyl diphosphate + tRNA adenine <=> Diphosphate + tRNA containing 6-isopentenyladenosine (R01122, EC 2.5.1.75). Catalysed by tRNA dimethylallyltransferase: CIW82_09140.
  Dimethylallyl diphosphate <=> 1-Hydroxy-2-methyl-2-butenyl 4-diphosphate. Dimethylallyl diphosphate + 2 Oxidized ferredoxin + H2O <=> 1-Hydroxy-2-methyl-2-butenyl 4-diphosphate + 2 Reduced ferredoxin + 2 H+ (R08210, EC 1.17.7.4). Catalysed by 4-hydroxy-3-methylbut-2-en-1-yl diphosphate reductase: ispH.
  Menaquinone <=> Menaquinol. Menaquinone + H+ + NADH <=> Menaquinol + NAD+ (R02964, EC 1.6.5.2). Catalysed by NAD(P)H dehydrogenase (quinone): CIW82_09740, wrbA (CIW82_15430).
  2,3-Dihydroxybenzoate <=> Enterochelin. 6 ATP + 3 2,3-Dihydroxybenzoate + 3 L-Serine <=> Enterochelin + 6 AMP + 6 Diphosphate (R07644, EC 6.3.2.14). Catalysed by L-serine---[L-seryl-carrier protein] ligase: CIW82_06580.
  Phylloquinol <=> Phylloquinone. Phylloquinone + NADH + H+ <=> Phylloquinol + NAD+ (R03816, EC 1.6.5.2). Catalysed by NAD(P)H dehydrogenase (quinone): CIW82_09740, wrbA.
  (S)-2-Acetolactate <=> (R)-Acetoin. (S)-2-Acetolactate <=> (R)-Acetoin + CO2 (R02948, EC 4.1.1.5). Catalysed by acetolactate decarboxylase: budA (CIW82_02210).
  Diacetyl <=> (S)-Acetoin. Diacetyl + NADH + H+ <=> (S)-Acetoin + NAD+ (R09078, EC 1.1.1.304). Catalysed by meso-butanediol dehydrogenase / (S,S)-butanediol dehydrogenase / diacetyl reductase: CIW82_05775.
  2-Oxoglutarate <=> Succinyl-CoA. 2-Oxoglutarate + CoA + NAD+ <=> Succinyl-CoA + CO2 + NADH + H+ (R08549, EC 1.2.1.105). Catalysed by 2-oxoglutarate dehydrogenase E1 component: CIW82_10630; dihydrolipoyl dehydrogenase: CIW82_10640, lpdA; 2-oxoglutarate dehydrogenase E2 component (dihydrolipoamide succinyltransferase): CIW82_10635.
  L-Glutamate <=> 2-Oxoglutarate. 2 L-Glutamate + NADP+ <=> L-Glutamine + 2-Oxoglutarate + NADPH + H+ (R00114, EC 1.4.1.13). Catalysed by glutamate synthase (NADPH) large chain: CIW82_08740; glutamate synthase (NADPH) small chain: CIW82_08735.
  L-Glutamate <=> L-Glutamyl 5-phosphate. ATP + L-Glutamate <=> ADP + L-Glutamyl 5-phosphate (R00239, EC 2.7.2.11). Catalysed by glutamate 5-kinase: CIW82_09370.
  L-Glutamate <=> N-Acetyl-L-glutamate. Acetyl-CoA + L-Glutamate <=> CoA + N-Acetyl-L-glutamate (R00259, EC 2.3.1.1). Catalysed by glutamate N-acetyltransferase / amino-acid N-acetyltransferase: CIW82_03745.
  N-Acetyl-L-glutamate <=> N-Acetyl-L-glutamate 5-phosphate. ATP + N-Acetyl-L-glutamate <=> ADP + N-Acetyl-L-glutamate 5-phosphate (R02649, EC 2.7.2.8). Catalysed by acetylglutamate kinase: argB (CIW82_17050).
  Uroporphyrinogen I <=> Coproporphyrinogen I. Uroporphyrinogen I <=> Coproporphyrinogen I + 4 CO2 (R04972, EC 4.1.1.37). Catalysed by uroporphyrinogen decarboxylase: CIW82_04095.
  Heme <=> Heme O. Heme + H2O + trans,trans-Farnesyl diphosphate <=> Heme O + Diphosphate (R07411, EC 2.5.1.141). Catalysed by heme o synthase: CIW82_16215.
  Heme <=> Biliverdin-IX-delta. Heme + 3 Reduced acceptor + 3 Oxygen <=> Biliverdin-IX-delta + CO + Fe2+ + 3 Acceptor + 3 H2O (R11816, EC 1.14.99.58). Catalysed by heme oxygenase (biliverdin-IX-beta and delta-forming): CIW82_02685.
  3-Phospho-D-glycerate <=> 3-Phospho-D-glyceroyl phosphate. ATP + 3-Phospho-D-glycerate <=> ADP + 3-Phospho-D-glyceroyl phosphate (R01512, EC 2.7.2.3). Catalysed by phosphoglycerate kinase: pgk (CIW82_04420).
  3-Phospho-D-glycerate <=> 3-Phosphonooxypyruvate. 3-Phospho-D-glycerate + NAD+ <=> 3-Phosphonooxypyruvate + NADH + H+ (R01513, EC 1.1.1.95). Catalysed by D-3-phosphoglycerate dehydrogenase / 2-oxoglutarate reductase: CIW82_12850.
  L-Serine <=> Pyruvate. L-Serine <=> Pyruvate + Ammonia (R00220, EC 4.3.1.19). Catalysed by threonine dehydratase: CIW82_11625.
  L-Serine <=> O-Phospho-L-serine. O-Phospho-L-serine + H2O <=> L-Serine + Orthophosphate (R00582, EC 3.1.3.3). Catalysed by phosphoserine phosphatase: serB (CIW82_09135); phosphoserine / homoserine phosphotransferase: CIW82_15650.
  O-Phospho-L-serine <=> 3-Phosphonooxypyruvate. O-Phospho-L-serine + 2-Oxoglutarate <=> 3-Phosphonooxypyruvate + L-Glutamate (R04173, EC 2.6.1.52). Catalysed by phosphoserine aminotransferase: CIW82_04335.
  L-Cystathionine <=> L-Homocysteine. L-Cystathionine + H2O <=> L-Homocysteine + Ammonia + Pyruvate (R01286, EC 4.4.1.13). Catalysed by cysteine-S-conjugate beta-lyase: metC (CIW82_12860).
  2-(2'-Methylthio)ethylmalic acid <=> 3-(2'-Methylthio)ethylmalic acid (R08620, EC 4.2.1.170). Catalysed by 3-isopropylmalate/(R)-2-methylmalate dehydratase large subunit: leuC.
  2-Oxo-5-methylthiopentanoic acid <=> Homomethionine. 2-Oxo-5-methylthiopentanoic acid + L-Amino acid <=> Homomethionine + 2-Oxo acid (R08622, EC 2.6.1.-). Catalysed by branched-chain amino acid aminotransferase: CIW82_06600, CIW82_09000.
  L-Homocysteine <=> L-Methionine. 5-Methyltetrahydropteroyltri-L-glutamate + L-Homocysteine <=> Tetrahydropteroyltri-L-glutamate + L-Methionine (R04405, EC 2.1.1.14). Catalysed by 5-methyltetrahydropteroyltriglutamate--homocysteine methyltransferase: CIW82_02960.
  D-Glycerate <=> 2-Phospho-D-glycerate. D-Glycerate + ATP <=> 2-Phospho-D-glycerate + ADP (R08572, EC 2.7.1.165). Catalysed by glycerate 2-kinase: CIW82_04735.
  2-Phospho-D-glycerate <=> Phosphoenolpyruvate. 2-Phospho-D-glycerate <=> Phosphoenolpyruvate + H2O (R00658, EC 4.2.1.11). Catalysed by enolase 1/2/3: CIW82_12345.
  2-Phospho-D-glycerate <=> 3-Phospho-D-glycerate (R01518, EC 5.4.2.12). Catalysed by 2,3-bisphosphoglycerate-independent phosphoglycerate mutase: CIW82_11615.
  Ammonia <=> L-Glutamine. L-Glutamine + H2O <=> L-Glutamate + Ammonia (R00256, EC 3.5.1.2, 6.3.5.5). Catalysed by carbamoyl-phosphate synthase large subunit: CIW82_11635; carbamoyl-phosphate synthase small subunit: CIW82_11640; phosphoribosylformylglycinamidine synthase subunit PurQ / glutaminase: CIW82_12910.
  L-Proline <=> (S)-1-Pyrroline-5-carboxylate. L-Proline + NAD+ <=> (S)-1-Pyrroline-5-carboxylate + NADH + H+ (R01248, EC 1.5.1.2). Catalysed by pyrroline-5-carboxylate reductase: CIW82_03790.
  L-Proline <=> (S)-1-Pyrroline-5-carboxylate. L-Proline + NADP+ <=> (S)-1-Pyrroline-5-carboxylate + NADPH + H+ (R01251, EC 1.5.1.2). Catalysed by pyrroline-5-carboxylate reductase: CIW82_03790.
  L-Proline <=> (S)-1-Pyrroline-5-carboxylate. L-Proline + Quinone <=> (S)-1-Pyrroline-5-carboxylate + Hydroquinone (R01253, EC 1.5.5.2). Catalysed by RHH-type transcriptional regulator, proline utilization regulon repressor / proline dehydrogenase / delta 1-pyrroline-5-carboxylate dehydrogenase: putA (CIW82_16770).
  ATP + Glycerol <=> ADP + sn-Glycerol 3-phosphate (R00847, EC 2.7.1.30). Catalysed by glycerol kinase: glpK (CIW82_13155).
  Links D-Glyceraldehyde and D-Glycerate. D-Glyceraldehyde + NAD+ + H2O <=> D-Glycerate + NADH + H+ (R01752, EC 1.2.1.3). Catalysed by aldehyde dehydrogenase (NAD+): CIW82_01880.
  CDP-diacylglycerol <=> Phosphatidylserine. CDP-diacylglycerol + L-Serine <=> CMP + Phosphatidylserine (R01800, EC 2.7.8.8). Catalysed by CDP-diacylglycerol---serine O-phosphatidyltransferase: CIW82_10720.
  Phosphatidylserine <=> Phosphatidylethanolamine. Phosphatidylserine <=> Phosphatidylethanolamine + CO2 (R02055, EC 4.1.1.65). Catalysed by phosphatidylserine decarboxylase: CIW82_10725.
  Phosphatidate <=> CDP-diacylglycerol. CTP + Phosphatidate <=> Diphosphate + CDP-diacylglycerol (R01799, EC 2.7.7.41). Catalysed by phosphatidate cytidylyltransferase: CIW82_17125.
  Phosphatidate <=> 1-Acyl-sn-glycerol 3-phosphate. Phosphatidate + CoA <=> 1-Acyl-sn-glycerol 3-phosphate + Acyl-CoA (R02241, EC 2.3.1.51). Catalysed by 1-acyl-sn-glycerol-3-phosphate acyltransferase: CIW82_10665.
  Phosphatidylcholine <=> 1,2-Diacyl-sn-glycerol. Phosphatidylcholine + H2O <=> 1,2-Diacyl-sn-glycerol + Choline phosphate (R01312, EC 3.1.4.3). Catalysed by phospholipase C: CIW82_00295, CIW82_00780, CIW82_01070, CIW82_09120.
  Phosphatidylethanolamine <=> 1,2-Diacyl-sn-glycerol. Phosphatidylethanolamine + H2O <=> 1,2-Diacyl-sn-glycerol + Ethanolamine phosphate (R02052, EC 3.1.4.3). Catalysed by phospholipase C: CIW82_00295, CIW82_00780, CIW82_01070, CIW82_09120.
  Phosphatidylethanolamine <=> Phosphatidyl-N-methylethanolamine. S-Adenosyl-L-methionine + Phosphatidylethanolamine <=> S-Adenosyl-L-homocysteine + Phosphatidyl-N-methylethanolamine (R02056, EC 2.1.1.17). Catalysed by phosphatidylethanolamine/phosphatidyl-N-methylethanolamine N-methyltransferase: CIW82_16225.
  Phosphatidyl-N-methylethanolamine <=> Phosphatidyl-N-dimethylethanolamine. S-Adenosyl-L-methionine + Phosphatidyl-N-methylethanolamine <=> S-Adenosyl-L-homocysteine + Phosphatidyl-N-dimethylethanolamine (R03424, EC 2.1.1.71). Catalysed by phosphatidylethanolamine/phosphatidyl-N-methylethanolamine N-methyltransferase: CIW82_16225.
  Phosphatidyl-N-dimethylethanolamine <=> Phosphatidylcholine. S-Adenosyl-L-methionine + Phosphatidyl-N-dimethylethanolamine <=> S-Adenosyl-L-homocysteine + Phosphatidylcholine (R01320, EC 2.1.1.71). Catalysed by phosphatidylethanolamine/phosphatidyl-N-methylethanolamine N-methyltransferase: CIW82_16225.
  ADP <=> ATP. ATP + NDP <=> ADP + Nucleoside triphosphate (R00331, EC 2.7.4.6). Catalysed by nucleoside-diphosphate kinase: CIW82_08890.
  L-Glutamate 5-semialdehyde <=> L-Glutamyl 5-phosphate. L-Glutamate 5-semialdehyde + Orthophosphate + NADP+ <=> L-Glutamyl 5-phosphate + NADPH + H+ (R03313, EC 1.2.1.41). Catalysed by glutamate-5-semialdehyde dehydrogenase: CIW82_02240.
  N-Acetyl-L-glutamate 5-semialdehyde <=> N-Acetyl-L-glutamate 5-phosphate. N-Acetyl-L-glutamate 5-semialdehyde + Orthophosphate + NADP+ <=> N-Acetyl-L-glutamate 5-phosphate + NADPH + H+ (R03443, EC 1.2.1.38). Catalysed by N-acetyl-gamma-glutamyl-phosphate reductase: argC (CIW82_02410).
  L-Ornithine <=> Putrescine. L-Ornithine <=> Putrescine + CO2 (R00670, EC 4.1.1.17). Catalysed by ornithine decarboxylase: CIW82_05805.
  S-Adenosylmethioninamine + Putrescine <=> Spermidine. S-Adenosylmethioninamine + Putrescine <=> 5'-Methylthioadenosine + Spermidine (R01920, EC 2.5.1.16). Catalysed by spermidine synthase: CIW82_06325.
  sn-Glycerol 3-phosphate <=> Glycerone phosphate. sn-Glycerol 3-phosphate + NAD+ <=> Glycerone phosphate + NADH + H+ (R00842, EC 1.1.1.94). Catalysed by glycerol-3-phosphate dehydrogenase (NAD(P)+): CIW82_07880.
  sn-Glycerol 3-phosphate <=> Glycerone phosphate. sn-Glycerol 3-phosphate + NADP+ <=> Glycerone phosphate + NADPH + H+ (R00844, EC 1.1.1.94). Catalysed by glycerol-3-phosphate dehydrogenase (NAD(P)+): CIW82_07880.
  sn-Glycerol 3-phosphate <=> Glycerone phosphate. sn-Glycerol 3-phosphate + FAD <=> Glycerone phosphate + FADH2 (R00848, EC 1.1.5.3). Catalysed by glycerol-3-phosphate dehydrogenase: CIW82_13165.
  sn-Glycerol 3-phosphate <=> 1-Acyl-sn-glycerol 3-phosphate. Acyl phosphate + sn-Glycerol 3-phosphate <=> 1-Acyl-sn-glycerol 3-phosphate + Orthophosphate (R12241, EC 2.3.1.275). Catalysed by acyl phosphate:glycerol-3-phosphate acyltransferase: plsY (CIW82_10595).
  D-Ribulose 5-phosphate <=> D-Xylulose 5-phosphate (R01529, EC 5.1.3.1). Catalysed by ribulose-phosphate 3-epimerase: CIW82_11015.
  2-Polyprenyl-6-methoxyphenol <=> 2-Polyprenyl-6-methoxy-1,4-benzoquinone. 2-Polyprenyl-6-methoxyphenol + Oxygen <=> 2-Polyprenyl-6-methoxy-1,4-benzoquinone + H2O (R08773, EC 1.14.13.-). Catalysed by 2-octaprenyl-6-methoxyphenol hydroxylase: CIW82_09980.
  2-Polyprenyl-6-methoxy-1,4-benzoquinone <=> 2-Polyprenyl-3-methyl-6-methoxy-1,4-benzoquinone. 2-Polyprenyl-6-methoxy-1,4-benzoquinone + S-Adenosyl-L-methionine <=> 2-Polyprenyl-3-methyl-6-methoxy-1,4-benzoquinone + S-Adenosyl-L-homocysteine (R08774). Catalysed by demethylmenaquinone methyltransferase / 2-methoxy-6-polyprenyl-1,4-benzoquinol methylase: ubiE.
  D-Fructose 1,6-bisphosphate <=> Glycerone phosphate + D-Glyceraldehyde 3-phosphate (R01068, EC 4.1.2.13). Catalysed by fructose-bisphosphate aldolase, class I: CIW82_01260.
  D-Glyceraldehyde 3-phosphate <=> Glycerone phosphate (R01015, EC 5.3.1.1). Catalysed by triosephosphate isomerase (TIM): CIW82_13020.
  D-Glyceraldehyde 3-phosphate <=> 3-Phospho-D-glyceroyl phosphate. D-Glyceraldehyde 3-phosphate + Orthophosphate + NAD+ <=> 3-Phospho-D-glyceroyl phosphate + NADH + H+ (R01061, EC 1.2.1.12). Catalysed by glyceraldehyde 3-phosphate dehydrogenase (phosphorylating): gap (CIW82_04425).
  D-Glyceraldehyde 3-phosphate + D-Fructose 6-phosphate <=> D-Erythrose 4-phosphate + D-Xylulose 5-phosphate. D-Fructose 6-phosphate + D-Glyceraldehyde 3-phosphate <=> D-Erythrose 4-phosphate + D-Xylulose 5-phosphate (R01067, EC 2.2.1.1). Catalysed by transketolase: CIW82_04430, tkt (CIW82_17905).
  D-Glyceraldehyde 3-phosphate + Sedoheptulose 7-phosphate <=> D-Xylulose 5-phosphate + D-Ribose 5-phosphate. Sedoheptulose 7-phosphate + D-Glyceraldehyde 3-phosphate <=> D-Ribose 5-phosphate + D-Xylulose 5-phosphate (R01641, EC 2.2.1.1). Catalysed by transketolase: CIW82_04430, tkt.
  D-Ribose 5-phosphate <=> 5-Phospho-alpha-D-ribose 1-diphosphate. ATP + D-Ribose 5-phosphate <=> AMP + 5-Phospho-alpha-D-ribose 1-diphosphate (R01049, EC 2.7.6.1). Catalysed by ribose-phosphate pyrophosphokinase: CIW82_02025.
  D-Glyceraldehyde 3-phosphate + Sedoheptulose 7-phosphate <=> D-Erythrose 4-phosphate + D-Fructose 6-phosphate. Sedoheptulose 7-phosphate + D-Glyceraldehyde 3-phosphate <=> D-Erythrose 4-phosphate + D-Fructose 6-phosphate (R08575, EC 2.2.1.2). Catalysed by transaldolase / glucose-6-phosphate isomerase: tal (CIW82_17910).
  D-Fructose 6-phosphate <=> D-Fructose 1,6-bisphosphate. D-Fructose 1,6-bisphosphate + H2O <=> D-Fructose 6-phosphate + Orthophosphate (R00762, EC 3.1.3.11). Catalysed by fructose-1,6-bisphosphatase II / sedoheptulose-1,7-bisphosphatase: glpX (CIW82_07050).
  2-Oxoadipate <=> Glutaryl-CoA. 2-Oxoadipate + CoA + NAD+ <=> Glutaryl-CoA + CO2 + NADH + H+ (R01933, EC 1.2.1.-). Catalysed by dihydrolipoyl dehydrogenase: CIW82_10640, lpdA; 2-oxoglutarate dehydrogenase E2 component (dihydrolipoamide succinyltransferase): CIW82_10635.
  Indole <=> L-Tryptophan. L-Serine + Indole <=> L-Tryptophan + H2O (R00674, EC 4.2.1.20). Catalysed by tryptophan synthase alpha chain: CIW82_02500; tryptophan synthase beta chain: trpB.
  S-Adenosyl-L-methionine <=> S-Adenosylmethioninamine. S-Adenosyl-L-methionine + H+ <=> S-Adenosylmethioninamine + CO2 (R00178, EC 4.1.1.50). Catalysed by S-adenosylmethionine decarboxylase: speD (CIW82_06320).
  Shikimate <=> 3-Dehydroshikimate. Shikimate + PQQ <=> 3-Dehydroshikimate + PQQH2 (R02415, EC 1.1.5.8). Catalysed by quinate dehydrogenase (quinone): CIW82_02005.
  Urea <=> Urea-1-carboxylate. ATP + Urea + HCO3- <=> ADP + Orthophosphate + Urea-1-carboxylate (R00774, EC 6.3.4.6). Catalysed by urea/guanidine carboxylase: uca (CIW82_09545).
  Urea-1-carboxylate <=> CO2. Urea-1-carboxylate + H2O <=> 2 CO2 + 2 Ammonia (R00005, EC 3.5.1.54). Catalysed by allophanate hydrolase: atzF (CIW82_09550).
  Prephenate <=> 3-(4-Hydroxyphenyl)pyruvate. Prephenate + NAD+ <=> 3-(4-Hydroxyphenyl)pyruvate + CO2 + NADH + H+ (R01728, EC 1.3.1.12). Catalysed by cyclohexadieny/prephenate dehydrogenase: CIW82_01555; prephenate dehydrogenase: CIW82_17625.
  Isocitrate <=> 2-Oxoglutarate. Isocitrate + NAD+ <=> 2-Oxoglutarate + CO2 + NADH + H+ (R00709, EC 1.1.1.41). Catalysed by isocitrate dehydrogenase (NAD+): CIW82_11960.
  Isocitrate <=> Oxalosuccinate. Isocitrate + NADP+ <=> Oxalosuccinate + NADPH + H+ (R01899, EC 1.1.1.42). Catalysed by isocitrate dehydrogenase: CIW82_17295.
  Oxalosuccinate <=> 2-Oxoglutarate. Oxalosuccinate <=> 2-Oxoglutarate + CO2 (R00268, EC 1.1.1.42). Catalysed by isocitrate dehydrogenase: CIW82_17295.
  (S)-Malate <=> Oxaloacetate. (S)-Malate + Quinone <=> Oxaloacetate + Hydroquinone (R00361, EC 1.1.5.4). Catalysed by malate dehydrogenase (quinone): CIW82_12650.
  (S)-Malate <=> Fumarate. (S)-Malate <=> Fumarate + H2O (R01082, EC 4.2.1.2). Catalysed by fumarate hydratase, class I: CIW82_05920; fumarate hydratase, class II: fumC (CIW82_11920).
  alpha-D-Glucose 6-phosphate <=> beta-D-Glucose 6-phosphate (R02739, EC 5.3.1.9). Catalysed by transaldolase / glucose-6-phosphate isomerase: tal.
  beta-D-Glucose 6-phosphate <=> D-Glucono-1,5-lactone 6-phosphate. beta-D-Glucose 6-phosphate + NADP+ <=> D-Glucono-1,5-lactone 6-phosphate + NADPH + H+ (R02736, EC 1.1.1.363, 1.1.1.49). Catalysed by glucose-6-phosphate 1-dehydrogenase: CIW82_04370, zwf (CIW82_09355).
  D-Glucono-1,5-lactone 6-phosphate <=> 6-Phospho-D-gluconate. D-Glucono-1,5-lactone 6-phosphate + H2O <=> 6-Phospho-D-gluconate (R02035, EC 3.1.1.31). Catalysed by 6-phosphogluconolactonase: pgl (CIW82_17930); 6-phosphogluconolactonase: CIW82_12495.
  6-Phospho-D-gluconate <=> D-Ribulose 5-phosphate. 6-Phospho-D-gluconate + NADP+ <=> D-Ribulose 5-phosphate + CO2 + NADPH + H+ (R01528, EC 1.1.1.44). Catalysed by 6-phosphogluconate dehydrogenase: gnd (CIW82_17915).
  6-Phospho-D-gluconate <=> D-Ribulose 5-phosphate. 6-Phospho-D-gluconate + NAD+ <=> D-Ribulose 5-phosphate + CO2 + NADH + H+ (R10221, EC 1.1.1.343). Catalysed by 6-phosphogluconate dehydrogenase: gnd.
  beta-D-Glucose 6-phosphate <=> D-Glucono-1,5-lactone 6-phosphate. beta-D-Glucose 6-phosphate + NAD+ <=> D-Glucono-1,5-lactone 6-phosphate + NADH + H+ (R10907, EC 1.1.1.363). Catalysed by glucose-6-phosphate 1-dehydrogenase: CIW82_04370, zwf.
  alpha-D-Glucose 6-phosphate <=> beta-D-Fructose 6-phosphate (R02740, EC 5.3.1.9). Catalysed by transaldolase / glucose-6-phosphate isomerase: tal.
  alpha-D-Glucose 6-phosphate <=> D-Fructose 6-phosphate (R13199, EC 5.3.1.9). Catalysed by transaldolase / glucose-6-phosphate isomerase: tal.
  D-Glucono-1,5-lactone <=> D-Gluconic acid. D-Glucono-1,5-lactone + H2O <=> D-Gluconic acid (R01519, EC 3.1.1.17). Catalysed by gluconolactonase: CIW82_17360.
  D-Glucose <=> D-Glucono-1,5-lactone. D-Glucose + Ubiquinone <=> D-Glucono-1,5-lactone + Ubiquinol (R06620, EC 1.1.5.2). Catalysed by quinoprotein glucose dehydrogenase: CIW82_00995, CIW82_17235.
  D-Glucose 6-phosphate <=> D-Fructose 6-phosphate (R00771, EC 5.3.1.9). Catalysed by transaldolase / glucose-6-phosphate isomerase: tal.
  1D-myo-Inositol 3-phosphate <=> myo-Inositol. 1D-myo-Inositol 3-phosphate + H2O <=> myo-Inositol + Orthophosphate (R01187, EC 3.1.3.25). Catalysed by myo-inositol-1(or 4)-monophosphatase: CIW82_10025, CIW82_12755.
  Starch <=> D-Glucose 1-phosphate. Starch + Orthophosphate <=> Amylose + D-Glucose 1-phosphate (R02111, EC 2.4.1.1). Catalysed by 4-alpha-glucanotransferase: malQ (CIW82_13655).
  alpha,alpha-Trehalose <=> D-Glucose. alpha,alpha-Trehalose + H2O <=> 2 D-Glucose (R00010, EC 3.2.1.28). Catalysed by alpha,alpha-trehalase: CIW82_03515.
  L-Homoserine <=> O-Succinyl-L-homoserine. Succinyl-CoA + L-Homoserine <=> CoA + O-Succinyl-L-homoserine (R01777, EC 2.3.1.46). Catalysed by homoserine O-acetyltransferase/O-succinyltransferase: CIW82_17205.
  Succinate <=> Fumarate. Quinone + Succinate <=> Hydroquinone + Fumarate (R02164, EC 1.3.5.1). Catalysed by succinate dehydrogenase flavoprotein subunit: CIW82_04390; succinate dehydrogenase iron-sulfur subunit: CIW82_04395; succinate dehydrogenase cytochrome b subunit: sdhC (CIW82_04380); succinate dehydrogenase membrane anchor subunit: sdhD (CIW82_04385).
  Succinate <=> Succinyl-CoA. Succinyl-CoA + Acetate <=> Acetyl-CoA + Succinate (R10343, EC 2.8.3.18). Catalysed by succinyl-CoA:acetate CoA-transferase: CIW82_00210, CIW82_02805, CIW82_12200.
  L-Threonine <=> Glycine. L-Threonine <=> Glycine + Acetaldehyde (R00751, EC 4.1.2.48). Catalysed by threonine aldolase: CIW82_02260, CIW82_07280.
  L-Threonine <=> 2-Oxobutanoate. L-Threonine <=> 2-Oxobutanoate + Ammonia (R00996, EC 4.3.1.19). Catalysed by threonine dehydratase: CIW82_11625.
  Penicillin <=> 6-Aminopenicillanate. Penicillin + H2O <=> Carboxylate + 6-Aminopenicillanate (R02170, EC 3.5.1.11). Catalysed by penicillin G amidase: CIW82_06410.
  Fe-coproporphyrin III <=> Coproporphyrin III. Fe-coproporphyrin III + 2 H+ <=> Coproporphyrin III + Fe2+ (R11329, EC 4.99.1.9). Catalysed by protoporphyrin/coproporphyrin ferrochelatase: CIW82_05095.
  Aminofructose 6-phosphate <=> Iminoerythrose 4-phosphate. Aminofructose 6-phosphate + D-Ribose 5-phosphate <=> Iminoerythrose 4-phosphate + Sedoheptulose 7-phosphate (R06590, EC 2.2.1.1). Catalysed by transketolase: CIW82_04430, tkt.
  AMP <=> ADP. ATP + AMP <=> 2 ADP (R00127, EC 2.7.4.3). Catalysed by adenylate kinase: CIW82_11435.
  IMP <=> 1-(5'-Phosphoribosyl)-5-formamido-4-imidazolecarboxamide. IMP + H2O <=> 1-(5'-Phosphoribosyl)-5-formamido-4-imidazolecarboxamide (R01127, EC 3.5.4.10). Catalysed by phosphoribosylaminoimidazolecarboxamide formyltransferase / IMP cyclohydrolase: CIW82_02580.
  IMP <=> Xanthosine 5'-phosphate. IMP + NAD+ + H2O <=> Xanthosine 5'-phosphate + NADH + H+ (R01130, EC 1.1.1.205). Catalysed by IMP dehydrogenase: CIW82_13645.
  Xanthosine 5'-phosphate <=> Xanthine. Xanthosine 5'-phosphate + Diphosphate <=> Xanthine + 5-Phospho-alpha-D-ribose 1-diphosphate (R02142, EC 2.4.2.22). Catalysed by xanthine phosphoribosyltransferase: CIW82_10360.
  Sulfate <=> Adenylyl sulfate. ATP + Sulfate <=> Diphosphate + Adenylyl sulfate (R00529, EC 2.7.7.4). Catalysed by bifunctional enzyme CysN/CysC: cysC (CIW82_12700); sulfate adenylyltransferase subunit 2: CIW82_12695.
  L-Asparagine <=> L-Aspartate. ATP + L-Aspartate + L-Glutamine + H2O <=> AMP + Diphosphate + L-Asparagine + L-Glutamate (R00578, EC 6.3.5.4). Catalysed by asparagine synthase (glutamine-hydrolysing): asnB (CIW82_16500).
  N-Acetylornithine <=> L-Ornithine. N-Acetylornithine + H2O <=> Acetate + L-Ornithine (R00669, EC 3.5.1.16). Catalysed by acetylornithine deacetylase: argE (CIW82_05600).
  Ethanol <=> Acetaldehyde. Ethanol + NADP+ <=> Acetaldehyde + NADPH + H+ (R00746, EC 1.1.1.2). Catalysed by alcohol dehydrogenase (NADP+): CIW82_10020.
  Ethanol <=> Acetaldehyde. Ethanol + NAD+ <=> Acetaldehyde + NADH + H+ (R00754, EC 1.1.1.1). Catalysed by S-(hydroxymethyl)glutathione dehydrogenase / alcohol dehydrogenase: CIW82_04970, CIW82_05570; alcohol dehydrogenase, propanol-preferring: CIW82_04355, CIW82_10935.
  5-Phosphoribosylamine <=> 5-Phospho-alpha-D-ribose 1-diphosphate. 5-Phosphoribosylamine + Diphosphate + L-Glutamate <=> L-Glutamine + 5-Phospho-alpha-D-ribose 1-diphosphate + H2O (R01072, EC 2.4.2.14). Catalysed by amidophosphoribosyltransferase: CIW82_06180.
  L-Leucine <=> 4-Methyl-2-oxopentanoate. L-Leucine + 2-Oxoglutarate <=> 4-Methyl-2-oxopentanoate + L-Glutamate (R01090, EC 2.6.1.42). Catalysed by branched-chain amino acid aminotransferase: CIW82_06600, CIW82_09000.
  alpha-D-Glucose <=> beta-D-Glucose (R01602, EC 5.1.3.3). Catalysed by aldose 1-epimerase: CIW82_17245.
  Apo-[acyl-carrier protein] <=> Acyl-carrier protein. CoA + Apo-[acyl-carrier protein] <=> Adenosine 3',5'-bisphosphate + Acyl-carrier protein (R01625, EC 2.7.8.7). Catalysed by holo-[acyl-carrier protein] synthase: CIW82_17160.
  N-Acetylornithine <=> N-Acetyl-L-glutamate 5-semialdehyde. N-Acetylornithine + 2-Oxoglutarate <=> N-Acetyl-L-glutamate 5-semialdehyde + L-Glutamate (R02283, EC 2.6.1.11). Catalysed by acetylornithine/N-succinyldiaminopimelate aminotransferase: CIW82_10455.
  Prunasin <=> Mandelonitrile. Prunasin + H2O <=> Mandelonitrile + D-Glucose (R02558, EC 3.2.1.21). Catalysed by beta-glucosidase: CIW82_05425, CIW82_05575.
  (R,R)-Butane-2,3-diol <=> (R)-Acetoin. (R,R)-Butane-2,3-diol + NAD+ <=> (R)-Acetoin + NADH + H+ (R02946, EC 1.1.1.4). Catalysed by meso-butanediol dehydrogenase / (S,S)-butanediol dehydrogenase / diacetyl reductase: CIW82_05775.
  Prunasin <=> Amygdalin. Prunasin + D-Glucose <=> Amygdalin + H2O (R02985, EC 3.2.1.21). Catalysed by beta-glucosidase: CIW82_05425, CIW82_05575.
  (S)-3-Hydroxybutanoyl-CoA <=> Crotonoyl-CoA. (S)-3-Hydroxybutanoyl-CoA <=> Crotonoyl-CoA + H2O (R03026, EC 4.2.1.150). Catalysed by short-chain-enoyl-CoA hydratase: CIW82_15095.
  (S,S)-Butane-2,3-diol <=> (S)-Acetoin. (S,S)-Butane-2,3-diol + NAD+ <=> (S)-Acetoin + NADH + H+ (R03707, EC 1.1.1.76). Catalysed by meso-butanediol dehydrogenase / (S,S)-butanediol dehydrogenase / diacetyl reductase: CIW82_05775.
  5-Phosphoribosylamine <=> 5'-Phosphoribosylglycinamide. ATP + 5-Phosphoribosylamine + Glycine <=> ADP + Orthophosphate + 5'-Phosphoribosylglycinamide (R04144, EC 6.3.4.13). Catalysed by phosphoribosylamine---glycine ligase: CIW82_04315.
  5'-Phosphoribosylglycinamide <=> 5'-Phosphoribosyl-N-formylglycinamide. 10-Formyltetrahydrofolate + 5'-Phosphoribosylglycinamide <=> Tetrahydrofolate + 5'-Phosphoribosyl-N-formylglycinamide (R04325, EC 2.1.2.2). Catalysed by phosphoribosylglycinamide formyltransferase 1: CIW82_11025.
  5'-Phosphoribosyl-N-formylglycinamide <=> 2-(Formamido)-N1-(5'-phosphoribosyl)acetamidine. ATP + 5'-Phosphoribosyl-N-formylglycinamide + L-Glutamine + H2O <=> ADP + Orthophosphate + 2-(Formamido)-N1-(5'-phosphoribosyl)acetamidine + L-Glutamate (R04463, EC 6.3.5.3). Catalysed by phosphoribosylformylglycinamidine synthase subunit PurS: CIW82_12920; phosphoribosylformylglycinamidine synthase subunit PurQ / glutaminase: CIW82_12910; phosphoribosylformylglycinamidine synthase subunit PurL: CIW82_12905.
  2-(Formamido)-N1-(5'-phosphoribosyl)acetamidine <=> Aminoimidazole ribotide. ATP + 2-(Formamido)-N1-(5'-phosphoribosyl)acetamidine <=> ADP + Orthophosphate + Aminoimidazole ribotide (R04208, EC 6.3.3.1). Catalysed by phosphoribosylformylglycinamidine cyclo-ligase: CIW82_11030.
  Aminoimidazole ribotide <=> 5-Carboxyamino-1-(5-phospho-D-ribosyl)imidazole. ATP + Aminoimidazole ribotide + HCO3- <=> ADP + Orthophosphate + 5-Carboxyamino-1-(5-phospho-D-ribosyl)imidazole (R07404, EC 6.3.4.18). Catalysed by 5-(carboxyamino)imidazole ribonucleotide synthase: CIW82_11990.
  5-Carboxyamino-1-(5-phospho-D-ribosyl)imidazole <=> 1-(5-Phospho-D-ribosyl)-5-amino-4-imidazolecarboxylate (R07405, EC 5.4.99.18). Catalysed by 5-(carboxyamino)imidazole ribonucleotide mutase: purE (CIW82_11995).
  1-(5-Phospho-D-ribosyl)-5-amino-4-imidazolecarboxylate <=> 1-(5'-Phosphoribosyl)-5-amino-4-(N-succinocarboxamide)-imidazole. ATP + 1-(5-Phospho-D-ribosyl)-5-amino-4-imidazolecarboxylate + L-Aspartate <=> ADP + Orthophosphate + 1-(5'-Phosphoribosyl)-5-amino-4-(N-succinocarboxamide)-imidazole (R04591, EC 6.3.2.6). Catalysed by phosphoribosylaminoimidazole-succinocarboxamide synthase: CIW82_12925.
  1-(5'-Phosphoribosyl)-5-amino-4-(N-succinocarboxamide)-imidazole <=> 1-(5'-Phosphoribosyl)-5-amino-4-imidazolecarboxamide. 1-(5'-Phosphoribosyl)-5-amino-4-(N-succinocarboxamide)-imidazole <=> Fumarate + 1-(5'-Phosphoribosyl)-5-amino-4-imidazolecarboxamide (R04559, EC 4.3.2.2). Catalysed by adenylosuccinate lyase: CIW82_12930.
  1-(5'-Phosphoribosyl)-5-amino-4-imidazolecarboxamide <=> 1-(5'-Phosphoribosyl)-5-formamido-4-imidazolecarboxamide. 10-Formyltetrahydrofolate + 1-(5'-Phosphoribosyl)-5-amino-4-imidazolecarboxamide <=> Tetrahydrofolate + 1-(5'-Phosphoribosyl)-5-formamido-4-imidazolecarboxamide (R04560, EC 2.1.2.3). Catalysed by phosphoribosylaminoimidazolecarboxamide formyltransferase / IMP cyclohydrolase: CIW82_02580.
  2-Octaprenyl-6-methoxy-1,4-benzoquinone <=> 2-Octaprenyl-3-methyl-6-methoxy-1,4-benzoquinone. 2-Octaprenyl-6-methoxy-1,4-benzoquinone + S-Adenosyl-L-methionine <=> 2-Octaprenyl-3-methyl-6-methoxy-1,4-benzoquinone + S-Adenosyl-L-homocysteine (R04990). Catalysed by demethylmenaquinone methyltransferase / 2-methoxy-6-polyprenyl-1,4-benzoquinol methylase: ubiE.
  Ethanol <=> Acetaldehyde. Ethanol + 2 Ferricytochrome c <=> 2 Ferrocytochrome c + Acetaldehyde + 2 H+ (R05198, EC 1.1.2.8). Catalysed by alcohol dehydrogenase (cytochrome c): CIW82_05325.
  2-Octaprenyl-3-methyl-5-hydroxy-6-methoxy-1,4-benzoquinone <=> Ubiquinone-8. 2-Octaprenyl-3-methyl-5-hydroxy-6-methoxy-1,4-benzoquinone + S-Adenosyl-L-methionine <=> Ubiquinone-8 + S-Adenosyl-L-homocysteine (R05614, EC 2.1.1.64). Catalysed by 2-polyprenyl-6-hydroxyphenyl methylase / 3-demethylubiquinone-9 3-methyltransferase: CIW82_12500.
  Diplopterol <=> Squalene. Squalene + H2O <=> Diplopterol (R07323, EC 4.2.1.129). Catalysed by squalene-hopene/tetraprenyl-beta-curcumene cyclase: shc (CIW82_01590).
  Ethanol <=> Acetaldehyde. Ethanol + Ubiquinone <=> Acetaldehyde + Ubiquinol (R09479, EC 1.1.5.5). Catalysed by alcohol dehydrogenase (quinone), dehydrogenase subunit: CIW82_04755, CIW82_05150; alcohol dehydrogenase (quinone), cytochrome c subunit: CIW82_04750, CIW82_17535.
  meso-2,3-Butanediol <=> (R)-Acetoin. meso-2,3-Butanediol + NAD+ <=> (R)-Acetoin + NADH + H+ (R10505, EC 1.1.1.-). Catalysed by meso-butanediol dehydrogenase / (S,S)-butanediol dehydrogenase / diacetyl reductase: CIW82_05775.
  UDP-glucose <=> D-Glucose 1-phosphate. UTP + D-Glucose 1-phosphate <=> Diphosphate + UDP-glucose (R00289, EC 2.7.7.9). Catalysed by UTP--glucose-1-phosphate uridylyltransferase: galU (CIW82_12455).
  D-Fructose <=> D-Fructose 6-phosphate. ATP + D-Fructose <=> ADP + D-Fructose 6-phosphate (R00760, EC 2.7.1.4). Catalysed by fructokinase: CIW82_14595.
  UDP-glucose <=> alpha,alpha'-Trehalose 6-phosphate. UDP-glucose + alpha-D-Glucose 6-phosphate <=> UDP + alpha,alpha'-Trehalose 6-phosphate (R02737, EC 2.4.1.15). Catalysed by trehalose 6-phosphate synthase: CIW82_01375.
  alpha,alpha'-Trehalose 6-phosphate <=> alpha,alpha-Trehalose. alpha,alpha'-Trehalose 6-phosphate + H2O <=> alpha,alpha-Trehalose + Orthophosphate (R02778, EC 3.1.3.12). Catalysed by trehalose 6-phosphate phosphatase: otsB (CIW82_01380).
  Prephytoene diphosphate <=> all-trans-Phytoene + Diphosphate (R07270, EC 2.5.1.32). Catalysed by 15-cis-phytoene synthase: CIW82_16555.
  Enzyme N6-(dihydrolipoyl)lysine + NAD+ <=> Enzyme N6-(lipoyl)lysine + NADH + H+ (R07618, EC 1.8.1.4). Catalysed by dihydrolipoyl dehydrogenase: CIW82_10640, lpdA.

Other genes on the map
  CIW82_09235: pyruvate, phosphate dikinase [K01006; EC 2.7.9.1]
  CIW82_07655: pyruvate decarboxylase [K01568; EC 4.1.1.1]
  CIW82_16315: phosphate acetyltransferase PlsX [K03621; EC 2.3.1.274]

Modules complete in this genome
  Valine/isoleucine biosynthesis, pyruvate => valine / 2-oxobutanoate => isoleucine (M00019)
  Cysteine biosynthesis, serine => cysteine (M00021)
  Shikimate pathway, phosphoenolpyruvate + erythrose-4P => chorismate (M00022)
  Tryptophan biosynthesis, chorismate => tryptophan (M00023)
  Histidine biosynthesis, PRPP => histidine (M00026)
  Threonine biosynthesis, aspartate => homoserine => threonine (M00018)
  Leucine biosynthesis, 2-oxoisovalerate => 2-oxoisocaproate (M00432)
  dTDP-L-Rha biosynthesis, Glc-1P => dTDP-L-Rha (M00793)
